One subsystem of AGORA2 Escherichia coli P0305260 15, a genome-scale metabolic model of Escherichia coli P0305260 15, version 2.01: 9 reactions and 10 genes.

- (S)-3-hydroxybutanoyl-CoA(4-) ⇌ (R)-3-hydroxybutanoyl-CoA(4-) in the cytosol. (S)-3-Hydroxybutanoyl-coa[c] 3-epimerase (EC 5.1.2.3), encoded by ECP030526015_RS20920 or ECP030526015_RS12815. MetaNetX MNXR6494.
- Acetoacetyl-CoA + Acetate ⇌ Acetoacetate + Acetyl-CoA in the cytosol. Acetyl-CoA:acetoacetyl-CoA transferase, reversible (EC 2.8.3.8), encoded by (ECP030526015_RS12185 or ECP030526015_RS09195) and (ECP030526015_RS09195 or ECP030526015_RS12180). MetaNetX MNXR340.
- (R)-3-hydroxybutyrate + Nicotinamide adenine dinucleotide ⇌ Acetoacetate + proton + Nicotinamide adenine dinucleotide - reduced in the cytosol. (R)-3-Hydroxybutanoate:NAD+ oxidoreductase (EC 1.1.1.30), encoded by ECP030526015_RS14760. MetaNetX MNXR943.
- Acetate + Butanoyl-CoA ⇌ Acetyl-CoA + Butyrate in the cytosol. Acetyl-CoA:butyrate-CoA transferase, reversible (EC 2.8.3.8), encoded by (ECP030526015_RS09195 or ECP030526015_RS12180) and (ECP030526015_RS12185 or ECP030526015_RS09195). MetaNetX MNXR980.
- Flavin adenine dinucleotide oxidized + glutaryl-CoA(5-) + proton → crotonoyl-CoA(4-) + Carbon dioxide + Flavin adenine dinucleotide reduced in the cytosol. glutaryl-CoA dehydrogenase (EC 1.3.8.6), no gene assigned. MetaNetX MNXR83034.
- crotonoyl-CoA(4-) + proton + Nicotinamide adenine dinucleotide - reduced ⇌ Butanoyl-CoA + Nicotinamide adenine dinucleotide in the cytosol. acyl-CoA dehydrogenase (butanoyl-CoA) (EC 1.3.8.1), encoded by ECP030526015_RS01215. MetaNetX MNXR410.
- D-Malate + Nicotinamide adenine dinucleotide → Carbon dioxide + Nicotinamide adenine dinucleotide - reduced + Pyruvate in the cytosol. malate decarboxylating oxidoreductase (decarboxylating) (EC 1.1.1.83), encoded by ECP030526015_RS09755 and ECP030526015_RS09755. MetaNetX MNXR3382.
- Water + Nicotinamide adenine dinucleotide + Succinic semialdehyde ⇌ 2 proton + Nicotinamide adenine dinucleotide - reduced + Succinate in the cytosol. succinate-semialdehyde dehydrogenase (NAD), reversible (EC 1.2.1.16, 1.2.1.24), encoded by ECP030526015_RS08370. MetaNetX MNXR4909.
- Water + Nicotinamide adenine dinucleotide phosphate + Succinic semialdehyde ⇌ 2 proton + Nicotinamide adenine dinucleotide phosphate - reduced + Succinate in the cytosol. succinate-semialdehyde dehydrogenase (NADP), reversible (EC 1.2.1.16), encoded by ECP030526015_RS14295. MetaNetX MNXR4910.

Subsystem: Butanoate metabolism